Transport in Bacteroides luti DSM 26991
Subsystem of EMBL GEMs Bacteroides luti DSM 26991, a genome-scale metabolic model of Bacteroides luti DSM 26991. It holds 64 reactions and 41 genes.
The model file names no subsystems; reactions are grouped by the subsystem or pathway that their identifiers have in BiGG, VMH, KEGG or MetaCyc, so a group may be only a fragment of its pathway.

- H+ [extracellular space] + 2-Phosphoglycolate [extracellular space] <=> 2-Phosphoglycolate [cytosol] + H+ [cytosol]. 2 Phosphoglycolate transport inout via proton symport, no gene assigned.
- 3'-AMP [extracellular space] + H+ [extracellular space] <=> H+ [cytosol] + 3'-AMP [cytosol]. 3  AMP transport inout via proton symport, no gene assigned.
- 3'-cmp [extracellular space] + H+ [extracellular space] <=> H+ [cytosol] + 3'-cmp [cytosol]. 3  CMP transport in via proton symport, no gene assigned.
- 3'-GMP [extracellular space] + H+ [extracellular space] <=> H+ [cytosol] + 3'-GMP [cytosol]. Guanosine 3  phsophate transport inout via proton symport, no gene assigned.
- 3'-UMP [extracellular space] + H+ [extracellular space] <=> H+ [cytosol] + 3'-UMP [cytosol]. 3  UMP transport in via proton symport, no gene assigned.
- L Arabinitol [extracellular space] <=> L Arabinitol [cytosol]. L arabinitol transport via passive diffusion, no gene assigned.
- Phosphoenolpyruvate [cytosol] + N-Acetyl-D-glucosamine [extracellular space] => N-Acetyl-D-glucosamine 6-phosphate [cytosol] + Pyruvate [cytosol]. N-Acetyl-D-glucosamine transport via PEP:Pyr PTS, no gene assigned.
- Adenosine [extracellular space] + H+ [extracellular space] => Adenosine [cytosol] + H+ [cytosol]. Adenosine transport in via proton symport, encoded by WP_073401840.1.
- L-Arabinose [extracellular space] + H+ [extracellular space] <=> L-Arabinose [cytosol] + H+ [cytosol]. L-arabinose transport via proton symport, encoded by WP_073399451.1.
- L-Asparagine [extracellular space] + H+ [extracellular space] <=> L-Asparagine [cytosol] + H+ [cytosol]. L asparagine reversible transport via proton symport, encoded by WP_073402825.1.
- L-Aspartate [extracellular space] + H+ [extracellular space] <=> L-Aspartate [cytosol] + H+ [cytosol]. L aspartate reversible transport via proton symport, encoded by WP_073402825.1.
- ATP [cytosol] + Calcium [cytosol] + H2O [cytosol] => ADP [cytosol] + H+ [cytosol] + Phosphate [cytosol] + Calcium [extracellular space]. Calcium efflux  via ABC system (EC 3.6.3, 3.6.3.8), encoded by WP_083547617.1.
- ATP [cytosol] + H2O [cytosol] + Choline sulfate [extracellular space] => ADP [cytosol] + H+ [cytosol] + Phosphate [cytosol] + Choline sulfate [cytosol]. Choline sulfate transport in via ABC system, no gene assigned.
- H+ [extracellular space] + L-Citrulline [extracellular space] <=> L-Citrulline [cytosol] + H+ [cytosol]. Citrulline reversible transport via proton symport, no gene assigned.
- Citrate [extracellular space] + H+ [extracellular space] + Nickel [extracellular space] => Citrate [cytosol] + H+ [cytosol] + Nickel [cytosol]. Citrate transport in via Ni complex, no gene assigned.
- Co2+ [cytosol] <=> Co2+ [extracellular space]. Cobalt (Co+2) transport via diffusion (extracellular to cytoplasm), encoded by WP_073402621.1.
- ATP [cytosol] + Cu2+ [cytosol] + H2O [cytosol] => ADP [cytosol] + H+ [cytosol] + Phosphate [cytosol] + Cu2+ [extracellular space]. Copper export via ATPase (EC 3.6.3.4), encoded by WP_073398690.1.
- Cys-Gly [extracellular space] + H+ [extracellular space] => Cys-Gly [cytosol] + H+ [cytosol]. Cys Gly transport in via symport, no gene assigned.
- Cytidine [extracellular space] + H+ [extracellular space] => Cytidine [cytosol] + H+ [cytosol]. Cytidine transport in via proton symport, encoded by WP_073401840.1.
- H+ [extracellular space] + D-Serine [extracellular space] <=> H+ [cytosol] + D-Serine [cytosol]. D-serine transport via proton symport, no gene assigned.
- ATP [cytosol] + H2O [cytosol] + Fe2+ [extracellular space] => ADP [cytosol] + Fe2+ [cytosol] + H+ [cytosol] + Phosphate [cytosol]. Iron (II) transport via ABC system, encoded by WP_073399199.1 or WP_073402958.1 or WP_073403983.1.
- D-Galactose [extracellular space] + H+ [extracellular space] => D-Galactose [cytosol] + H+ [cytosol]. D galactose transport in via proton symport, encoded by WP_073402062.1.
- Phosphoenolpyruvate [cytosol] + Galactitol [extracellular space] => Galactitol 1-phosphate [cytosol] + Pyruvate [cytosol]. Galactitol transport via PEP:Pyr PTS, no gene assigned.
- D-Galacturonate [extracellular space] + H+ [extracellular space] <=> D-Galacturonate [cytosol] + H+ [cytosol]. D-galacturonate transport via proton symport, reversible, encoded by WP_073399631.1.
- D-Glucuronate [extracellular space] + H+ [extracellular space] <=> D-Glucuronate [cytosol] + H+ [cytosol]. D-glucuronate transport via proton symport, reversible, encoded by WP_073399631.1.
- ATP [cytosol] + H2O [cytosol] + Beta-1,3/1,4-glucan (Barley, n=6, Glc beta1->3,4 Glc) [extracellular space] => ADP [cytosol] + H+ [cytosol] + Phosphate [cytosol] + Beta-1,3/1,4-glucan (Barley, n=6, Glc beta1->3,4 Glc) [cytosol]. Glucan transport via ATP transporter, no gene assigned.
- ATP [cytosol] + H2O [cytosol] + Beta-1,3/1,4-glucan (Barley, n=4, Glc beta1->3,4 Glc) [extracellular space] => ADP [cytosol] + H+ [cytosol] + Phosphate [cytosol] + Beta-1,3/1,4-glucan (Barley, n=4, Glc beta1->3,4 Glc) [cytosol]. Glucan transport via ATP transporter, no gene assigned.
- H+ [periplasm] + Hexadecanoate (n-C16:0) [periplasm] => H+ [cytosol] + Hexadecanoate (n-C16:0) [cytosol]. Hexadecanoate transport via proton symport, encoded by WP_073402408.1.
- H+ [extracellular space] + Inosine [extracellular space] => H+ [cytosol] + Inosine [cytosol]. Inosine transport in via proton symport, encoded by WP_073401840.1.
- H+ [extracellular space] + Myo-Inositol [extracellular space] <=> H+ [cytosol] + Myo-Inositol [cytosol]. Inositol transport in via proton symport, no gene assigned.
- ATP [cytosol] + H2O [cytosol] + Laminaribiose [extracellular space] => ADP [cytosol] + H+ [cytosol] + Phosphate [cytosol] + Laminaribiose [cytosol]. Laminoribiose transport via ABC-transporter, no gene assigned.
- H+ [extracellular space] + L-Malate [extracellular space] <=> H+ [cytosol] + L-Malate [cytosol]. L malate reversible transport via proton symport, encoded by WP_073402825.1.
- L-Malate [extracellular space] + Sodium [extracellular space] => L-Malate [periplasm] + Sodium [periplasm]. Na+/malate symporter, no gene assigned.
- ATP [cytosol] + H2O [cytosol] + Maltoheptaose [extracellular space] => ADP [cytosol] + H+ [cytosol] + Maltoheptaose [cytosol] + Phosphate [cytosol]. MALTHPabc, no gene assigned.
- H+ [extracellular space] + D-Mannose 1-phosphate [extracellular space] <=> H+ [cytosol] + D-Mannose 1-phosphate [cytosol]. MAN1P transport inout via proton symport, no gene assigned.
- ATP [cytosol] + H2O [cytosol] + Mannotetraose [extracellular space] => ADP [cytosol] + H+ [cytosol] + Phosphate [cytosol] + Mannotetraose [cytosol]. Mannotetraose transport via ABC transporter, no gene assigned.
- ATP [cytosol] + H2O [cytosol] + L-Methionine [extracellular space] => ADP [cytosol] + H+ [cytosol] + L-Methionine [cytosol] + Phosphate [cytosol]. L-methionine transport via ABC system, encoded by WP_073404244.1 and WP_073404246.1 and WP_073404248.1.
- ATP [cytosol] + H2O [cytosol] + Magnesium [extracellular space] => ADP [cytosol] + H+ [cytosol] + Magnesium [cytosol] + Phosphate [cytosol]. Magnesium transport via ABC system (EC 3.6.3.2), encoded by WP_073398968.1.
- Magnesium [extracellular space] => Magnesium [cytosol]. Magnesium transport in/out via permease (no H+), encoded by WP_073398967.1 or WP_073401638.1 or WP_073402621.1.
- ATP [cytosol] + H2O [cytosol] + Mn2+ [extracellular space] => ADP [cytosol] + H+ [cytosol] + Mn2+ [cytosol] + Phosphate [cytosol]. Manganese transport via ABC system (EC 3.6.3.35), encoded by WP_073400317.1 and WP_073400319.1 and WP_073404238.1.
- H+ [extracellular space] + Mn2+ [extracellular space] => H+ [cytosol] + Mn2+ [cytosol]. Manganese transport in via proton symport, encoded by WP_073398800.1 or WP_073398966.1.
- ATP [cytosol] + H2O [cytosol] + Molybdate [extracellular space] => ADP [cytosol] + H+ [cytosol] + Molybdate [cytosol] + Phosphate [cytosol]. Molybdate transport via ABC system (EC 3.6.3.29), encoded by (WP_073400261.1 and WP_073400266.1 and WP_073400268.1 and WP_073403130.1) or (WP_073400261.1 and WP_073400266.1 and WP_073400268.1 and WP_083547620.1).
- H+ [periplasm] + Undecaprenyl diphosphate galactose-rhamnose-mannose-abequose-acetyl [cytosol] => H+ [cytosol] + Undecaprenyl diphosphate galactose-rhamnose-mannose-abequose-acetyl [periplasm]. O-antigen unit (O5) translocase, no gene assigned.
- Undecaprenyl diphosphate galactose-rhamnose-mannose-abequose-acetyl [periplasm] => Undecaprenyl diphosphate galactose-rhamnose-mannose-abequose-acetyl [extracellular space]. O-antigen unit (O5) translocase, no gene assigned.
- ATP [cytosol] + H2O [cytosol] + Phosphate [extracellular space] => ADP [cytosol] + H+ [cytosol] + 2 Phosphate [cytosol]. Phosphate transport via ABC system (EC 3.6.3.27), encoded by WP_073399036.1 or (WP_073399034.1 and WP_073399035.1 and WP_073399036.1 and WP_073401690.1).
- 3 Sodium [extracellular space] + Phosphate [extracellular space] => 3 Sodium [cytosol] + Phosphate [cytosol]. Phosphate transport in/out via three Na+ symporter, no gene assigned.
- Quinate [extracellular space] <=> Quinate [periplasm]. QUINtex, encoded by WP_073399015.1.
- H+ [extracellular space] + Sulfate [extracellular space] => H+ [cytosol] + Sulfate [cytosol]. Sulfate transport in via proton symport, encoded by WP_073400363.1.
- ATP [cytosol] + H2O [cytosol] + Sulfate [extracellular space] => ADP [cytosol] + H+ [cytosol] + Phosphate [cytosol] + Sulfate [cytosol]. Sulfate transport via ABC system (EC 3.6.3.25), encoded by (WP_073400261.1 and WP_073400266.1 and WP_073400268.1 and WP_073403130.1) or (WP_073400261.1 and WP_073400266.1 and WP_073400268.1 and WP_083547620.1).
- H+ [extracellular space] + Thymidine [extracellular space] => H+ [cytosol] + Thymidine [cytosol]. Thymidine transport in via proton symport, encoded by WP_073401840.1.
- H+ [extracellular space] + Thymine [extracellular space] <=> H+ [cytosol] + Thymine [cytosol]. Thymine transport inout via proton symport, no gene assigned.
- Phosphoenolpyruvate [cytosol] + Trehalose [extracellular space] => Pyruvate [cytosol] + Alpha,alpha'-Trehalose 6-phosphate [cytosol]. Trehalose transport via PEP:Pyr PTS (EC 2.7.1.69), no gene assigned.
- ATP [cytosol] + H2O [cytosol] + Thiosulfate [extracellular space] => ADP [cytosol] + H+ [cytosol] + Phosphate [cytosol] + Thiosulfate [cytosol]. Thiosulfate transport via ABC system (EC 3.6.3.25), encoded by (WP_073400261.1 and WP_073400266.1 and WP_073400268.1 and WP_073403130.1) or (WP_073400261.1 and WP_073400266.1 and WP_073400268.1 and WP_083547620.1).
- H+ [extracellular space] + Uracil [extracellular space] => H+ [cytosol] + Uracil [cytosol]. Uracil transport in via proton symport, encoded by WP_073400021.1.
- H+ [extracellular space] + Xanthine [extracellular space] => H+ [cytosol] + Xanthine [cytosol]. Xanthine transport in via proton symport, encoded by WP_073403244.1.
- ATP [cytosol] + H2O [cytosol] + Xylotriose [extracellular space] => ADP [cytosol] + H+ [cytosol] + Phosphate [cytosol] + Xylotriose [cytosol]. Xylotriose ABC transport, no gene assigned.
- ATP [cytosol] + H2O [cytosol] + Xylan (4 backbone units, 1 glcur side chain) [extracellular space] => ADP [cytosol] + H+ [cytosol] + Phosphate [cytosol] + Xylan (4 backbone units, 1 glcur side chain) [cytosol]. Oligo-xylan ABC transport, no gene assigned.
- ATP [cytosol] + H2O [cytosol] + Xylobiose [extracellular space] => ADP [cytosol] + H+ [cytosol] + Phosphate [cytosol] + Xylobiose [cytosol]. Xylobiose ABC transport, no gene assigned.
- H+ [extracellular space] + D-Xylose [extracellular space] => H+ [cytosol] + D-Xylose [cytosol]. D-xylose transport in via proton symport, encoded by WP_073402769.1.
- Cadmium [cytosol] + H+ [extracellular space] + Potassium [extracellular space] => H+ [cytosol] + Potassium [cytosol] + Cadmium [extracellular space]. Cadminum transport out via antiport, encoded by WP_073399591.1.
- Potassium [cytosol] + Sodium [extracellular space] => Sodium [cytosol] + Potassium [extracellular space]. NAKtr, no gene assigned.
- ATP [cytosol] + H2O [cytosol] + Potassium [extracellular space] => ADP [cytosol] + H+ [cytosol] + Potassium [cytosol] + Phosphate [cytosol]. Potassium ABC transporter (EC 3.6.3.12), encoded by WP_073404019.1 and WP_073404021.1 and WP_073404023.1.
- Zinc [cytosol] + H+ [extracellular space] + Potassium [extracellular space] => H+ [cytosol] + Potassium [cytosol] + Zinc [extracellular space]. Zinc transport out via antiport, encoded by WP_073399591.1.
- ATP [cytosol] + H2O [cytosol] + Zinc [extracellular space] => ADP [cytosol] + H+ [cytosol] + Phosphate [cytosol] + Zinc [cytosol]. Zinc transport via ABC system (EC 3.6.3.5), encoded by WP_073400317.1 and WP_073400319.1 and WP_073404238.1.